Biosynthesis of cofactors in Toxoplasma gondii ME49
Subsystem of model_Tgondii_diamond (BioSystemsUM/merlinv4_paper), a genome-scale metabolic model of Toxoplasma gondii ME49. It holds 87 reactions and 99 genes.

1. ATP + Octanoic acid + Lipoyl-carrier protein E2 <=> [Lipoyl-carrier protein E2]-N6-octanoyl-L-lysine + AMP + Diphosphate (R12429__in), EC 6.3.1.20
   ATP + Octanoic acid + Lipoyl-carrier protein E2 ⇌ Diphosphate + AMP + [Lipoyl-carrier protein E2]-N6-octanoyl-L-lysine  (inside)
   Genes: TGME49_271820

2. Octanoyl-[acp] + Lipoyl-carrier protein E2 <=> [Lipoyl-carrier protein E2]-N6-octanoyl-L-lysine + Acyl-carrier protein (R12427__in), EC 2.3.1.181
   Lipoyl-carrier protein E2 + Octanoyl-[acp] ⇌ Acyl-carrier protein + [Lipoyl-carrier protein E2]-N6-octanoyl-L-lysine  (inside)
   Genes: TGME49_315640

3. Octanoyl-[acp] + Glycine cleavage system H <=> [Glycine cleavage system H]-N6-octanoyl-L-lysine + Acyl-carrier protein (R12428__in), EC 2.3.1.181
   Glycine cleavage system H + Octanoyl-[acp] ⇌ Acyl-carrier protein + [Glycine cleavage system H]-N6-octanoyl-L-lysine  (inside)
   Genes: TGME49_315640

4. Pimeloyl-[acyl-carrier protein] + L-Alanine <=> 8-Amino-7-oxononanoate + Acyl-carrier protein + CO2 (R10124__in), EC 2.3.1.47
   Pimeloyl-[acyl-carrier protein] + L-Alanine ⇌ Acyl-carrier protein + 8-Amino-7-oxononanoate + CO2  (inside)
   Genes: TGME49_290980 or TGME49_290970

5. Glutaryl-[acp] methyl ester + Malonyl-[acyl-carrier protein] <=> 3-Ketopimeloyl-[acp] methyl ester + CO2 + Acyl-carrier protein (R10119__in), EC 2.3.1.179, 2.3.1.41
   Malonyl-[acyl-carrier protein] + Glutaryl-[acp] methyl ester ⇌ 3-Ketopimeloyl-[acp] methyl ester + Acyl-carrier protein + CO2  (inside)
   Genes: TGME49_293590

6. Malonyl-[acp] methyl ester + Malonyl-[acyl-carrier protein] <=> 3-Ketoglutaryl-[acp] methyl ester + CO2 + Acyl-carrier protein (R10115__in), EC 2.3.1.179, 2.3.1.41
   Malonyl-[acp] methyl ester + Malonyl-[acyl-carrier protein] ⇌ Acyl-carrier protein + 3-Ketoglutaryl-[acp] methyl ester + CO2  (inside)
   Genes: TGME49_293590

7. 3-Ketoglutaryl-[acp] methyl ester + NADPH + H+ <=> 3-Hydroxyglutaryl-[acp] methyl ester + NADP+ (R10116__in), EC 1.1.1.100
   H+ + 3-Ketoglutaryl-[acp] methyl ester + NADPH ⇌ NADP+ + 3-Hydroxyglutaryl-[acp] methyl ester  (inside)
   Genes: TGME49_217740

8. 3-Hydroxyglutaryl-[acp] methyl ester <=> Enoylglutaryl-[acp] methyl ester + H2O (R10117__in), EC 4.2.1.59
   3-Hydroxyglutaryl-[acp] methyl ester ⇌ H2O + Enoylglutaryl-[acp] methyl ester  (inside)
   Genes: TGME49_321570

9. 3-Ketopimeloyl-[acp] methyl ester + NADPH + H+ <=> 3-Hydroxypimeloyl-[acp] methyl ester + NADP+ (R10120__in), EC 1.1.1.100
   3-Ketopimeloyl-[acp] methyl ester + H+ + NADPH ⇌ NADP+ + 3-Hydroxypimeloyl-[acp] methyl ester  (inside)
   Genes: TGME49_217740

10. 3-Hydroxypimeloyl-[acp] methyl ester <=> Enoylpimeloyl-[acp] methyl ester + H2O (R10121__in), EC 4.2.1.59
   3-Hydroxypimeloyl-[acp] methyl ester ⇌ H2O + Enoylpimeloyl-[acp] methyl ester  (inside)
   Genes: TGME49_321570

11. 6-Carboxyhexanoyl-CoA + L-Alanine <=> 8-Amino-7-oxononanoate + CoA + CO2 (R03210__in), EC 2.3.1.47
   6-Carboxyhexanoyl-CoA + L-Alanine ⇌ 8-Amino-7-oxononanoate + CO2 + CoA  (inside)
   Genes: TGME49_290980 or TGME49_290970

12. [Glycine cleavage system H]-N6-octanoyl-L-lysine + [Fe-S] cluster scaffold protein carrying a [4Fe-4S]2+ cluster + 2 S-Adenosyl-L-methionine + 2 Reduced [2Fe-2S] ferredoxin + 8 H+ <=> Dihydrolipoylprotein + [Fe-S] cluster scaffold protein + 2 Hydrogen sulfide + 4 Fe2+ + 2 L-Methionine + 2 5'-Deoxyadenosine + 2 Oxidized [2Fe-2S] ferredoxin (R12424__in), EC 2.8.1.8
   2 Reduced [2Fe-2S] ferredoxin + 8 H+ + 2 S-Adenosyl-L-methionine + [Glycine cleavage system H]-N6-octanoyl-L-lysine + [Fe-S] cluster scaffold protein carrying a [4Fe-4S]2+ cluster ⇌ [Fe-S] cluster scaffold protein + 2 L-Methionine + 2 Hydrogen sulfide + Dihydrolipoylprotein + 4 Fe2+ + 2 Oxidized [2Fe-2S] ferredoxin + 2 5'-Deoxyadenosine  (inside)
   Genes: LIPA

13. Orthophosphate + Diphosphate + S-Adenosyl-L-methionine <=> ATP + L-Methionine + H2O (R00177__in), EC 2.5.1.6
   Diphosphate + S-Adenosyl-L-methionine + Orthophosphate ⇌ H2O + L-Methionine + ATP  (inside)
   Genes: TGME49_240690

14. [Lipoyl-carrier protein E2]-N6-octanoyl-L-lysine + [Fe-S] cluster scaffold protein carrying a [4Fe-4S]2+ cluster + 2 S-Adenosyl-L-methionine + 2 Reduced [2Fe-2S] ferredoxin + 8 H+ <=> Enzyme N6-(dihydrolipoyl)lysine + [Fe-S] cluster scaffold protein + 2 Hydrogen sulfide + 4 Fe2+ + 2 L-Methionine + 2 5'-Deoxyadenosine + 2 Oxidized [2Fe-2S] ferredoxin (R12423__in), EC 2.8.1.8
   2 Reduced [2Fe-2S] ferredoxin + 8 H+ + 2 S-Adenosyl-L-methionine + [Lipoyl-carrier protein E2]-N6-octanoyl-L-lysine + [Fe-S] cluster scaffold protein carrying a [4Fe-4S]2+ cluster ⇌ [Fe-S] cluster scaffold protein + Enzyme N6-(dihydrolipoyl)lysine + 2 L-Methionine + 2 Hydrogen sulfide + 4 Fe2+ + 2 Oxidized [2Fe-2S] ferredoxin + 2 5'-Deoxyadenosine  (inside)
   Genes: LIPA

15. Protoporphyrin + Fe2+ <=> Heme + 2 H+ (R00310__in), EC 4.99.1.1
   Protoporphyrin + Fe2+ ⇌ Heme + 2 H+  (inside)
   Genes: TGME49_258650

16. Heme + H2O + trans,trans-Farnesyl diphosphate <=> Heme O + Diphosphate (R07411__in), EC 2.5.1.141
   H2O + Heme + trans,trans-Farnesyl diphosphate ⇌ Diphosphate + Heme O  (inside)
   Genes: TGME49_206310

17. 5,10-Methylenetetrahydrofolate + NADP+ <=> 5,10-Methenyltetrahydrofolate + NADPH (R01220__in), EC 1.5.1.5
   NADP+ + 5,10-Methylenetetrahydrofolate ⇌ 5,10-Methenyltetrahydrofolate + NADPH  (inside)
   Genes: TGME49_257625

18. Nicotinamide + H2O <=> Nicotinate + Ammonia (R01268__in), EC 3.5.1.19
   H2O + Nicotinamide ⇌ Nicotinate + Ammonia  (inside)
   Genes: TGME49_281990

19. Nicotinate D-ribonucleotide + Diphosphate + ADP + Orthophosphate <=> Nicotinate + 5-Phospho-alpha-D-ribose 1-diphosphate + ATP + H2O + H+ (R01724__in), EC 6.3.4.21
   Diphosphate + ADP + Orthophosphate + Nicotinate D-ribonucleotide ⇌ H2O + Nicotinate + H+ + ATP + 5-Phospho-alpha-D-ribose 1-diphosphate  (inside)
   Genes: TGME49_208530

20. Orotidine 5'-phosphate + Diphosphate <=> Orotate + 5-Phospho-alpha-D-ribose 1-diphosphate (R01870__in), EC 2.4.2.10
   Diphosphate + Orotidine 5'-phosphate ⇌ Orotate + 5-Phospho-alpha-D-ribose 1-diphosphate  (inside)
   Genes: TGME49_259660

21. L-Valine + 2-Oxoglutarate <=> 3-Methyl-2-oxobutanoic acid + L-Glutamate (R01214__in), EC 2.6.1.42, 2.6.1.6
   2-Oxoglutarate + L-Valine ⇌ L-Glutamate + 3-Methyl-2-oxobutanoic acid  (inside)
   Genes: TGME49_297850

22. ATP + UTP + L-Glutamine + H2O <=> ADP + Orthophosphate + CTP + L-Glutamate (R00573__in), EC 6.3.4.2
   H2O + UTP + ATP + L-Glutamine ⇌ L-Glutamate + ADP + Orthophosphate + CTP  (inside)
   Genes: TGME49_299210

23. ATP + Dihydropteroate + L-Glutamate <=> ADP + Orthophosphate + Dihydrofolate (R02237__in), EC 6.3.2.17, 6.3.2.12
   L-Glutamate + ATP + Dihydropteroate ⇌ ADP + Dihydrofolate + Orthophosphate  (inside)
   Genes: TGME49_271350

24. O-Phospho-4-hydroxy-L-threonine + 2-Oxoglutarate <=> 2-Oxo-3-hydroxy-4-phosphobutanoate + L-Glutamate (R05085__in), EC 2.6.1.52
   O-Phospho-4-hydroxy-L-threonine + 2-Oxoglutarate ⇌ L-Glutamate + 2-Oxo-3-hydroxy-4-phosphobutanoate  (inside)
   Genes: TGME49_218780

25. ATP + L-Glutamate + L-Cysteine <=> ADP + Orthophosphate + gamma-L-Glutamyl-L-cysteine (R00894__in), EC 6.3.2.2
   L-Glutamate + ATP + L-Cysteine ⇌ ADP + gamma-L-Glutamyl-L-cysteine + Orthophosphate  (inside)
   Genes: TGME49_232590

26. ATP + gamma-L-Glutamyl-L-cysteine + Glycine <=> ADP + Orthophosphate + Glutathione (R00497__in), EC 6.3.2.3
   Glycine + ATP + gamma-L-Glutamyl-L-cysteine ⇌ ADP + Orthophosphate + Glutathione  (inside)
   Genes: TGME49_309250 or TGME49_226800

27. Chorismate + L-Glutamine <=> 4-Amino-4-deoxychorismate + L-Glutamate (R01716__in), EC 2.6.1.85
   Chorismate + L-Glutamine ⇌ L-Glutamate + 4-Amino-4-deoxychorismate  (inside)
   Genes: TGME49_319680 or TGME49_202920

28. tRNA(Glu) + L-Glutamate + ATP <=> L-Glutamyl-tRNA(Glu) + Diphosphate + AMP (R05578__in), EC 6.1.1.17, 6.1.1.24
   L-Glutamate + ATP + tRNA(Glu) ⇌ Diphosphate + L-Glutamyl-tRNA(Glu) + AMP  (inside)
   Genes: TGME49_241870 or TGME49_263870

29. THF-polyglutamate + (n-1) H2O <=> Tetrahydrofolate + (n-1) L-Glutamate (R04242__in), EC 3.4.19.9
   H2O + THF-polyglutamate ⇌ L-Glutamate + Tetrahydrofolate  (inside)
   Genes: TGME49_243350

30. ATP + Deamino-NAD+ + L-Glutamine + H2O <=> AMP + Diphosphate + NAD+ + L-Glutamate (R00257__in), EC 6.3.5.1
   H2O + ATP + Deamino-NAD+ + L-Glutamine ⇌ Diphosphate + L-Glutamate + AMP + NAD+  (inside)
   Genes: TGME49_269800

31. D-Ribose 5-phosphate + D-Glyceraldehyde 3-phosphate + L-Glutamine <=> Pyridoxal phosphate + L-Glutamate + 3 H2O + Orthophosphate (R10089__in), EC 4.3.3.6
   D-Ribose 5-phosphate + D-Glyceraldehyde 3-phosphate + L-Glutamine ⇌ L-Glutamate + 3 H2O + Pyridoxal phosphate + Orthophosphate  (inside)
   Genes: TGME49_237140 or TGME49_281490

32. ATP + Pyridoxal <=> ADP + Pyridoxal phosphate (R00174__in), EC 2.7.1.35
   ATP + Pyridoxal ⇌ ADP + Pyridoxal phosphate  (inside)
   Genes: TGME49_297080

33. 5,10-Methylenetetrahydrofolate + 3-Methyl-2-oxobutanoic acid + H2O <=> Tetrahydrofolate + 2-Dehydropantoate (R01226__in), EC 2.1.2.11
   H2O + 3-Methyl-2-oxobutanoic acid + 5,10-Methylenetetrahydrofolate ⇌ 2-Dehydropantoate + Tetrahydrofolate  (inside)
   Genes: TGME49_257050

34. 5,10-Methylenetetrahydrofolate + Glycine + H2O <=> Tetrahydrofolate + L-Serine (R00945__in), EC 2.1.2.1
   Glycine + H2O + 5,10-Methylenetetrahydrofolate ⇌ L-Serine + Tetrahydrofolate  (inside)
   Genes: TGME49_234190

35. ATP + CDP <=> ADP + CTP (R00570__in), EC 2.7.4.6
   ATP + CDP ⇌ ADP + CTP  (inside)
   Genes: TGME49_269035 or TGME49_202210 or TGME49_295350 or TGME49_257740 or TGME49_230460 or TGME49_307603

36. ATP + UTP + Ammonia <=> ADP + Orthophosphate + CTP (R00571__in), EC 6.3.4.2
   UTP + Ammonia + ATP ⇌ ADP + Orthophosphate + CTP  (inside)
   Genes: TGME49_299210

37. CTP + D-4'-Phosphopantothenate + L-Cysteine <=> CMP + Diphosphate + (R)-4'-Phosphopantothenoyl-L-cysteine (R04231__in), EC 6.3.2.5
   D-4'-Phosphopantothenate + L-Cysteine + CTP ⇌ Diphosphate + CMP + (R)-4'-Phosphopantothenoyl-L-cysteine  (inside)
   Genes: TGME49_318600

38. (R)-4'-Phosphopantothenoyl-L-cysteine <=> Pantetheine 4'-phosphate + CO2 (R03269__in), EC 4.1.1.36
   (R)-4'-Phosphopantothenoyl-L-cysteine ⇌ Pantetheine 4'-phosphate + CO2  (inside)
   Genes: TGME49_242880

39. 3-Aminopropanal + NAD+ + H2O <=> beta-Alanine + NADH + H+ (R00904__in), EC 1.2.1.19, 1.2.1.5, 1.2.1.3
   H2O + 3-Aminopropanal + NAD+ ⇌ H+ + beta-Alanine + NADH  (inside)
   Genes: TGME49_288450 or TGME49_264000

40. ATP + (R)-Pantoate + beta-Alanine <=> AMP + Diphosphate + Pantothenate (R02473__in), EC 6.3.2.1
   ATP + (R)-Pantoate + beta-Alanine ⇌ Diphosphate + AMP + Pantothenate  (inside)
   Genes: TGME49_265870

41. ATP + Pantothenate <=> ADP + D-4'-Phosphopantothenate (R03018__in), EC 2.7.1.33
   Pantothenate + ATP ⇌ ADP + D-4'-Phosphopantothenate  (inside)
   Genes: TGME49_235478

42. [Enzyme]-cysteine + L-Cysteine <=> [Enzyme]-S-sulfanylcysteine + L-Alanine (R07460__in), EC 2.8.1.7
   L-Cysteine + [Enzyme]-cysteine ⇌ L-Alanine + [Enzyme]-S-sulfanylcysteine  (inside)
   Genes: TGME49_300120 or TGME49_211090 or TGME49_216170 or TGME49_328400

43. Orotidine 5'-phosphate <=> UMP + CO2 (R00965__in), EC 4.1.1.23
   Orotidine 5'-phosphate ⇌ UMP + CO2  (inside)
   Genes: TGME49_259690

44. ATP + UMP <=> ADP + UDP (R00158__in), EC 2.7.4.4, 2.7.4.22, 2.7.4.14
   ATP + UMP ⇌ ADP + UDP  (inside)
   Genes: TGME49_257740 or TGME49_269035

45. Succinyl-CoA + Glycine <=> 5-Aminolevulinate + CoA + CO2 (R00830__in), EC 2.3.1.37
   Glycine + Succinyl-CoA ⇌ 5-Aminolevulinate + CO2 + CoA  (inside)
   Genes: TGME49_258690

46. 2 5-Aminolevulinate <=> Porphobilinogen + 2 H2O (R00036__in), EC 4.2.1.24
   2 5-Aminolevulinate ⇌ 2 H2O + Porphobilinogen  (inside)
   Genes: PBGS

47. 4 Porphobilinogen + H2O <=> Hydroxymethylbilane + 4 Ammonia (R00084__in), EC 2.5.1.61
   H2O + 4 Porphobilinogen ⇌ 4 Ammonia + Hydroxymethylbilane  (inside)
   Genes: TGME49_271420

48. Hydroxymethylbilane <=> Uroporphyrinogen III + H2O (R03165__in), EC 4.2.1.75
   Hydroxymethylbilane ⇌ Uroporphyrinogen III + H2O  (inside)
   Genes: TGME49_264200

49. Uroporphyrinogen III <=> Coproporphyrinogen III + 4 CO2 (R03197__in), EC 4.1.1.37
   Uroporphyrinogen III ⇌ 4 CO2 + Coproporphyrinogen III  (inside)
   Genes: TGME49_289940

50. Coproporphyrinogen III + Oxygen <=> Protoporphyrinogen IX + 2 CO2 + 2 H2O (R03220__in), EC 1.3.3.3
   Oxygen + Coproporphyrinogen III ⇌ 2 H2O + Protoporphyrinogen IX + 2 CO2  (inside)
   Genes: TGME49_223020

51. Protoporphyrinogen IX + 3 Oxygen <=> Protoporphyrin + 3 Hydrogen peroxide (R03222__in), EC 1.3.3.4
   3 Oxygen + Protoporphyrinogen IX ⇌ Protoporphyrin + 3 Hydrogen peroxide  (inside)
   Genes: TGME49_272490

52. 2-Amino-3-oxo-4-phosphonooxybutyrate <=> 3-Amino-2-oxopropyl phosphate + CO2 (R07406__in), EC 1.1.1.262
   2-Amino-3-oxo-4-phosphonooxybutyrate ⇌ 3-Amino-2-oxopropyl phosphate + CO2  (inside)

53. all-trans-Polyprenyl diphosphate + 4-Hydroxybenzoate <=> 4-Hydroxy-3-polyprenylbenzoate + Diphosphate (R05000__in), EC 2.5.1.39
   4-Hydroxybenzoate + all-trans-Polyprenyl diphosphate ⇌ Diphosphate + 4-Hydroxy-3-polyprenylbenzoate  (inside)
   Genes: TGME49_259130

54. ATP + Molybdopterin <=> Diphosphate + Adenylated molybdopterin (R09726__in), EC 2.7.7.75
   ATP + Molybdopterin ⇌ Diphosphate + Adenylated molybdopterin  (inside)
   Genes: TGME49_293480

55. ATP + NAD+ <=> ADP + NADP+ (R00104__in), EC 2.7.1.23
   ATP + NAD+ ⇌ ADP + NADP+  (inside)
   Genes: POLR3H or TGME49_244700

56. ATP + Riboflavin <=> ADP + FMN (R00549__in), EC 2.7.1.26
   Riboflavin + ATP ⇌ ADP + FMN  (inside)
   Genes: TGME49_216740

57. ATP + FMN <=> Diphosphate + FAD (R00161__in), EC 2.7.7.2
   ATP + FMN ⇌ Diphosphate + FAD  (inside)
   Genes: TGME49_214280

58. Carbamoyl phosphate + L-Aspartate <=> Orthophosphate + N-Carbamoyl-L-aspartate (R01397__in), EC 2.1.3.2
   L-Aspartate + Carbamoyl phosphate ⇌ N-Carbamoyl-L-aspartate + Orthophosphate  (inside)
   Genes: TGME49_215260

59. (S)-Dihydroorotate + H2O <=> N-Carbamoyl-L-aspartate (R01993__in), EC 3.5.2.3
   (S)-Dihydroorotate + H2O ⇌ N-Carbamoyl-L-aspartate  (inside)
   Genes: TGME49_215260 or TGME49_293610

60. S-Adenosyl-L-methionine + 3-Demethylubiquinol <=> S-Adenosyl-L-homocysteine + Ubiquinol (R12657__in), EC 2.1.1.64
   S-Adenosyl-L-methionine + 3-Demethylubiquinol ⇌ Ubiquinol + S-Adenosyl-L-homocysteine  (inside)
   Genes: TGME49_266850

61. S-Adenosyl-L-methionine + 2-Methoxy-6-all-trans-polyprenyl-1,4-benzoquinol <=> S-Adenosyl-L-homocysteine + 6-Methoxy-3-methyl-2-all-trans-polyprenyl-1,4-benzoquinol (R09737__in), EC 2.1.1.201
   2-Methoxy-6-all-trans-polyprenyl-1,4-benzoquinol + S-Adenosyl-L-methionine ⇌ 6-Methoxy-3-methyl-2-all-trans-polyprenyl-1,4-benzoquinol + S-Adenosyl-L-homocysteine  (inside)
   Genes: TGME49_295690

62. 2-Polyprenyl-6-hydroxyphenol + S-Adenosyl-L-methionine <=> 2-Polyprenyl-6-methoxyphenol + S-Adenosyl-L-homocysteine (R08769__in), EC 2.1.1.222
   2-Polyprenyl-6-hydroxyphenol + S-Adenosyl-L-methionine ⇌ 2-Polyprenyl-6-methoxyphenol + S-Adenosyl-L-homocysteine  (inside)
   Genes: TGME49_266850

63. Thiamin monophosphate + H2O <=> Thiamine + Orthophosphate (R02135__in), EC 3.1.3.100, 3.1.3.1, 3.1.3.2
   H2O + Thiamin monophosphate ⇌ Thiamine + Orthophosphate  (inside)
   Genes: TGME49_228160 or TGME49_297650 or TGME49_265830 or IMC2A or GAP50 or TGME49_252380

64. ATP + Thiamine <=> AMP + Thiamin diphosphate (R00619__in), EC 2.7.6.2
   ATP + Thiamine ⇌ AMP + Thiamin diphosphate  (inside)
   Genes: TGME49_215250

65. (2R)-3-Sulfolactate + NAD+ <=> 3-Sulfopyruvate + NADH + H+ (R07136__in), EC 1.1.1.37, 1.1.1.337
   (2R)-3-Sulfolactate + NAD+ ⇌ H+ + NADH + 3-Sulfopyruvate  (inside)
   Genes: LDH1 or LDH2 or TGME49_295000 or MDH

66. ATP + Nicotinate D-ribonucleotide <=> Diphosphate + Deamino-NAD+ (R03005__in), EC 2.7.7.18, 2.7.7.1
   ATP + Nicotinate D-ribonucleotide ⇌ Diphosphate + Deamino-NAD+  (inside)
   Genes: TGME49_305840

67. ATP + Deamino-NAD+ + Ammonia <=> AMP + Diphosphate + NAD+ (R00189__in), EC 6.3.1.5, 6.3.5.1
   Ammonia + ATP + Deamino-NAD+ ⇌ Diphosphate + AMP + NAD+  (inside)
   Genes: TGME49_269800

68. ATP + Pyruvate <=> ADP + Phosphoenolpyruvate (R00200__in), EC 2.7.1.40
   ATP + Pyruvate ⇌ Phosphoenolpyruvate + ADP  (inside)
   Genes: PYKII or PYKI

69. D-Mannose 6-phosphate <=> beta-D-Fructose 6-phosphate (R01819__in), EC 5.3.1.8
   D-Mannose 6-phosphate ⇌ beta-D-Fructose 6-phosphate  (inside)
   Genes: TGME49_260140

70. D-Mannose 6-phosphate <=> D-Mannose 1-phosphate (R01818__in), EC 5.4.2.8
   D-Mannose 6-phosphate ⇌ D-Mannose 1-phosphate  (inside)
   Genes: TGME49_239710

71. GTP + D-Mannose 1-phosphate <=> Diphosphate + GDP-mannose (R00885__in), EC 2.7.7.13
   GTP + D-Mannose 1-phosphate ⇌ Diphosphate + GDP-mannose  (inside)
   Genes: TGME49_257960

72. Retinol + NAD+ <=> Retinal + NADH + H+ (R02124__in), EC 1.1.1.105, 1.1.1.1
   NAD+ + Retinol ⇌ H+ + Retinal + NADH  (inside)
   Genes: TGME49_311780

73. GTP + H2O <=> 7,8-Dihydroneopterin 3'-triphosphate + Formate (R00424__in), EC 3.5.4.16
   H2O + GTP ⇌ 7,8-Dihydroneopterin 3'-triphosphate + Formate  (inside)
   Genes: TGME49_253780

74. 7,8-Dihydroneopterin 3'-triphosphate + 3 H2O <=> 7,8-Dihydroneopterin + 3 Orthophosphate (R04620__in), EC 3.1.3.1
   3 H2O + 7,8-Dihydroneopterin 3'-triphosphate ⇌ 3 Orthophosphate + 7,8-Dihydroneopterin  (inside)
   Genes: TGME49_252380 or TGME49_265830

75. 7,8-Dihydroneopterin 3'-triphosphate <=> 6-Pyruvoyltetrahydropterin + Triphosphate (R04286__in), EC 4.2.3.12
   7,8-Dihydroneopterin 3'-triphosphate ⇌ Triphosphate + 6-Pyruvoyltetrahydropterin  (inside)
   Genes: TGME49_305800

76. Tetrahydrobiopterin + 2 NADP+ <=> 6-Pyruvoyltetrahydropterin + 2 NADPH + 2 H+ (R08208__in), EC 1.1.1.153
   Tetrahydrobiopterin + 2 NADP+ ⇌ 2 H+ + 2 NADPH + 6-Pyruvoyltetrahydropterin  (inside)
   Genes: TGME49_231920

77. ATP + Pyridoxine <=> ADP + Pyridoxine phosphate (R01909__in), EC 2.7.1.35
   ATP + Pyridoxine ⇌ ADP + Pyridoxine phosphate  (inside)
   Genes: TGME49_297080

78. 6-Hydroxymethyl-7,8-dihydropterin diphosphate + 4-Aminobenzoate <=> Diphosphate + Dihydropteroate (R03067__in), EC 2.5.1.15
   6-Hydroxymethyl-7,8-dihydropterin diphosphate + 4-Aminobenzoate ⇌ Diphosphate + Dihydropteroate  (inside)
   Genes: TGME49_259550

79. 6-(Hydroxymethyl)-7,8-dihydropterin + 4-Aminobenzoate <=> Dihydropteroate + H2O (R03066__in), EC 2.5.1.15
   6-(Hydroxymethyl)-7,8-dihydropterin + 4-Aminobenzoate ⇌ H2O + Dihydropteroate  (inside)
   Genes: TGME49_259550

80. ATP + UDP <=> ADP + UTP (R00156__in), EC 2.7.4.6
   ATP + UDP ⇌ UTP + ADP  (inside)
   Genes: TGME49_269035 or TGME49_202210 or TGME49_295350

81. UTP + D-Glucose 1-phosphate <=> Diphosphate + UDP-glucose (R00289__in), EC 2.7.7.64, 2.7.7.9
   D-Glucose 1-phosphate + UTP ⇌ Diphosphate + UDP-glucose  (inside)
   Genes: TGME49_218200

82. ATP + AMP <=> 2 ADP (R00127__in), EC 2.7.4.3
   AMP + ATP ⇌ 2 ADP  (inside)
   Genes: TGME49_258640 or TGME49_224900 or TGME49_233400 or TGME49_288320

83. GTP + IMP + L-Aspartate <=> GDP + Orthophosphate + N6-(1,2-Dicarboxyethyl)-AMP (R01135__in), EC 6.3.4.4
   L-Aspartate + GTP + IMP ⇌ N6-(1,2-Dicarboxyethyl)-AMP + GDP + Orthophosphate  (inside)
   Genes: TGME49_279450

84. N6-(1,2-Dicarboxyethyl)-AMP <=> Fumarate + AMP (R01083__in), EC 4.3.2.2
   N6-(1,2-Dicarboxyethyl)-AMP ⇌ AMP + Fumarate  (inside)
   Genes: TGME49_263190

85. L-Aspartate + Oxygen <=> Iminoaspartate + Hydrogen peroxide (R00481__in), EC 1.4.3.16
   L-Aspartate + Oxygen ⇌ Iminoaspartate + Hydrogen peroxide  (inside)
   Genes: TGME49_294898

86. 2,3-Epoxymenaquinone + Dithiothreitol <=> Menaquinone + Oxidized dithiothreitol + H2O (R09992__in), EC 1.17.4.4
   Dithiothreitol + 2,3-Epoxymenaquinone ⇌ H2O + Menaquinone + Oxidized dithiothreitol  (inside)
   Genes: TGME49_203720 or TGME49_249760

87. Phylloquinone + Oxidized dithiothreitol + H2O <=> Vitamin K1 epoxide + Dithiothreitol (R03511__in), EC 1.17.4.4
   H2O + Phylloquinone + Oxidized dithiothreitol ⇌ Dithiothreitol + Vitamin K1 epoxide  (inside)
   Genes: TGME49_203720 or TGME49_249760